Pyruvate metabolism in Bifidobacterium angulatum (metagenomic species pangenome msp_1155)
Subsystem of Gut microbiome atlas model msp_1155, a genome-scale metabolic model of Bifidobacterium angulatum (metagenomic species pangenome msp_1155). It holds 9 reactions.
The model file names no subsystems; reactions are grouped by the subsystem or pathway that their identifiers have in BiGG, VMH, KEGG or MetaCyc, so a group may be only a fragment of its pathway.

1. ATP:pyruvate,orthophosphate phosphotransferase, EC 2.7.9.1
   PPi + AMP + Phosphoenolpyruvate => ATP + Phosphate + Pyruvate + H+  (cytosol)

2. Acetyl-CoA:formate C-acetyltransferase, EC 2.3.1.54
   CoA + Pyruvate => Acetyl-CoA + Formate  (cytosol)

3. Acetyl-CoA hydrolase, EC 3.1.2.1
   H2O + Acetyl-CoA => CoA + Acetate + H+  (cytosol)

4. Acetyl adenylate:CoA ligase (AMP-forming), EC 6.2.1.1
   CoA + Acetyl adenylate => AMP + Acetyl-CoA  (cytosol)

5. Acetate:CoA ligase (AMP-forming), EC 6.2.1.1
   PPi + Acetyl adenylate => ATP + Acetate + H+  (cytosol)

6. Acetyl phosphate phosphohydrolase, EC 3.6.1.7
   H2O + Acetylphosphate => Phosphate + Acetate + 2 H+  (cytosol)

7. Orthophosphate:oxaloacetate carboxyl-lyase (phosphorylating), EC 4.1.1.31
   H2O + CO2 + Phosphoenolpyruvate => Phosphate + Oxaloacetate + 2 H+  (cytosol)

8. NTP:pyruvate O2-phosphotransferase, EC 2.7.1.40
   Phosphoenolpyruvate + NDP => Pyruvate + NTP  (cytosol)

9. (R)-S-Lactoylglutathione methylglyoxal-lyase (isomerizing), EC 4.4.1.5
   (R)-S-Lactoylglutathione => GSH + 2-Oxopropanal  (cytosol)